EMBL GEMs Facklamia hominis CCUG 36813: Citric Acid Cycle
Organism: Facklamia hominis CCUG 36813
4 reactions and 1 gene.
The model file names no subsystems; reactions are grouped by the subsystem or pathway that their identifiers have in BiGG, VMH, KEGG or MetaCyc, so a group may be only a fragment of its pathway.

1. Oxoglutarate dehydrogenase (dihydrolipoamide S-succinyltransferase) (AKGDb), EC 2.3.1.61
   CoA + S Succinyldihydrolipoamide -> Succinyl-CoA + Dihydrolipoamide  (cytosol)

2. Succinyl-CoA synthetase (ADP-forming) (SUCOAS), EC 6.2.1.5
   ATP + CoA + Succinate <-> ADP + Phosphate + Succinyl-CoA  (cytosol)

3. Citrate lyase (CITL), EC 4.1.3.6
   Citrate -> Acetate + Oxaloacetate  (cytosol)

4. Fumarase (FUM), EC 4.2.1.2
   Fumarate + H2O <-> L-Malate  (cytosol)
   Genes: fumC [WP_006908609_1]